Exopolysaccharide biosynthesis - Mucilaginibacter sp. PAMC 26640
KEGG pathway mup00543
Organism: Mucilaginibacter sp. PAMC 26640 (Prokaryotes > Bacteria > Bacteroidota > Mucilaginibacter)
Projected from a reference pathway through KEGG orthologs, so not all of it need apply to this organism.
Class: Metabolism > Glycan biosynthesis and metabolism

[Genes]
* A0256_22765: glycosyltransferase WbuB [K03208]
* A0256_10435: acyl transferase [K03818; EC 2.3.1.-]
* A0256_22775: acetyltransferase [K03818; EC 2.3.1.-]
* A0256_03475: serine acetyltransferase [K03819; EC 2.3.1.-]
* A0256_00785: undecaprenyl-phosphate alpha-N-acetylglucosaminyl 1-phosphate transferase [K02851; EC 2.7.8.33, 2.7.8.35]
* A0256_10625: undecaprenyl-phosphate alpha-N-acetylglucosaminyl 1-phosphate transferase [K02851; EC 2.7.8.33, 2.7.8.35]
* A0256_13930: undecaprenyl-phosphate alpha-N-acetylglucosaminyl 1-phosphate transferase [K02851; EC 2.7.8.33, 2.7.8.35]
* A0256_11635: acyltransferase [K19294]
* A0256_22805: hypothetical protein [K19294]
* A0256_18360: glycosyl transferase [K11936; EC 2.4.1.-]
* A0256_03865: serine acetyltransferase [K00640; EC 2.3.1.30]
